LF_bin_16_pep (JianfengLiu1/Biohydrogen_GEMs_iMeta): Metabolite Repair
Organism: an organism or community that the file does not name
6 reactions and 1 gene.
The model file names no subsystems; reactions are grouped by the subsystem or pathway that their identifiers have in BiGG, VMH, KEGG or MetaCyc, so a group may be only a fragment of its pathway.

- H2O + Nicotinamide adenine dinucleotide - reduced → (R)-NADHX in the cytosol. NADH hydratase, spontaneous (no gene).
- Adenosine 5'-(3-{5-[(2S)-5-carbamoyl-2-hydroxy-3,4-dihydropyridin-1-yl]-5-deoxy-?-D-ribofuranosyl} dihydrogen diphosphate) ⇌ (R)-NADHX in the cytosol. NADHX epimerase, encoded by LF_bin_16_GM000526.
- ADP + Adenosine 5'-(3-{5-[(2S)-5-carbamoyl-2-hydroxy-3,4-dihydropyridin-1-yl]-5-deoxy-?-D-ribofuranosyl} dihydrogen diphosphate) → AMP + H+ + Nicotinamide adenine dinucleotide - reduced + Phosphate in the cytosol. NADHX dehydratase, encoded by LF_bin_16_GM000526.
- H2O + Nicotinamide adenine dinucleotide phosphate - reduced → (R)-NADPHX in the cytosol. NADPH hydratase, spontaneous (no gene).
- (R)-NADPHX ⇌ (S)-NADPHX in the cytosol. NADPHX epimerase, encoded by LF_bin_16_GM000526.
- ADP + (S)-NADPHX → AMP + H+ + Nicotinamide adenine dinucleotide phosphate - reduced + Phosphate in the cytosol. NADPHX dehydratase, encoded by LF_bin_16_GM000526.